# Microbial metabolism in diverse environments - Streptococcus lactarius
KEGG pathway slat01120
Organism: Streptococcus lactarius (Prokaryotes > Bacteria > Bacilli > Streptococcus)
Projected from a reference pathway through KEGG orthologs, so not all of it need apply to this organism.
Class: Pathway map

Pentose phosphate pathway, oxidative phase, glucose-6P => ribulose-5P (module M00006, complete in this genome)
Step 1: beta-D-Glucose 6-phosphate <=> D-Glucono-1,5-lactone 6-phosphate. beta-D-Glucose 6-phosphate + NADP+ <=> D-Glucono-1,5-lactone 6-phosphate + NADPH + H+ (R02736, EC 1.1.1.363, 1.1.1.49). Catalysed by glucose-6-phosphate 1-dehydrogenase: J4854_07590. Alternatively: beta-D-Glucose 6-phosphate + NAD+ <=> D-Glucono-1,5-lactone 6-phosphate + NADH + H+ (R10907, EC 1.1.1.363). Catalysed by glucose-6-phosphate 1-dehydrogenase: J4854_07590.
Step 2: D-Glucono-1,5-lactone 6-phosphate <=> 6-Phospho-D-gluconate. D-Glucono-1,5-lactone 6-phosphate + H2O <=> 6-Phospho-D-gluconate (R02035, EC 3.1.1.31). Catalysed by 6-phosphogluconolactonase: J4854_07300.
Step 3: 6-Phospho-D-gluconate <=> D-Ribulose 5-phosphate. 6-Phospho-D-gluconate + NADP+ <=> D-Ribulose 5-phosphate + CO2 + NADPH + H+ (R01528, EC 1.1.1.44). Catalysed by 6-phosphogluconate dehydrogenase: gndA (J4854_08245). Alternatively: 6-Phospho-D-gluconate + NAD+ <=> D-Ribulose 5-phosphate + CO2 + NADH + H+ (R10221, EC 1.1.1.343). Catalysed by 6-phosphogluconate dehydrogenase: gndA.

Phosphate acetyltransferase-acetate kinase pathway, acetyl-CoA => acetate (module M00579, complete in this genome)
Step 1: Acetyl-CoA <=> Acetyl phosphate. Acetyl-CoA + Orthophosphate <=> CoA + Acetyl phosphate (R00230, EC 2.3.1.8). Catalysed by phosphate acetyltransferase: pta (J4854_05610).
Step 2: Acetyl phosphate <=> Acetate. ATP + Acetate <=> ADP + Acetyl phosphate (R00315, EC 2.7.2.1). Catalysed by acetate kinase: J4854_01175.

Pentose phosphate pathway (Pentose phosphate cycle) (module M00004, partly present)
Step 1: beta-D-Glucose 6-phosphate <=> D-Glucono-1,5-lactone 6-phosphate. Reaction R02736 (J4854_07590), as in step 1 of module M00006. Alternatively: Reaction R10907 (J4854_07590), as in step 1 of module M00006.
Step 2: D-Glucono-1,5-lactone 6-phosphate <=> 6-Phospho-D-gluconate. Reaction R02035 (J4854_07300), as in step 2 of module M00006.
Step 3: 6-Phospho-D-gluconate <=> D-Ribulose 5-phosphate. Reaction R01528 (gndA), as in step 3 of module M00006. Alternatively: Reaction R10221 (gndA), as in step 3 of module M00006.
Step 4: D-Ribulose 5-phosphate <=> D-Xylulose 5-phosphate (R01529, EC 5.1.3.1). Catalysed by ribulose-phosphate 3-epimerase: J4854_09370.
Step 5: From the product of step 3: D-Ribulose 5-phosphate <=> D-Ribose 5-phosphate. D-Ribose 5-phosphate <=> D-Ribulose 5-phosphate (R01056, EC 5.3.1.6). Catalysed by ribose 5-phosphate isomerase A: rpiA (J4854_05345).
Step 6: D-Ribose 5-phosphate + D-Xylulose 5-phosphate <=> Sedoheptulose 7-phosphate + D-Glyceraldehyde 3-phosphate. Reaction R01641. No gene is listed for this step.
Step 7: Sedoheptulose 7-phosphate + D-Glyceraldehyde 3-phosphate <=> D-Erythrose 4-phosphate + D-Fructose 6-phosphate. Reaction R08575. No gene is listed for this step.
Step 8: D-Erythrose 4-phosphate + D-Xylulose 5-phosphate <=> D-Fructose 6-phosphate + D-Glyceraldehyde 3-phosphate. Reaction R01067. No gene is listed for this step.
Step 9: D-Fructose 6-phosphate <=> alpha-D-Glucose 6-phosphate. alpha-D-Glucose 6-phosphate <=> D-Fructose 6-phosphate (R13199, EC 5.3.1.9). Catalysed by glucose-6-phosphate isomerase: J4854_09655.
Step 10: alpha-D-Glucose 6-phosphate <=> beta-D-Glucose 6-phosphate (R02739, EC 5.3.1.9). Catalysed by glucose-6-phosphate isomerase: J4854_09655.

Reductive pentose phosphate cycle (Calvin cycle) (module M00165, partly present)
Step 1: CO2 + D-Ribulose 1,5-bisphosphate <=> 3-Phospho-D-glycerate. Reaction R00024. No gene is listed for this step.
Step 2: 3-Phospho-D-glycerate <=> 3-Phospho-D-glyceroyl phosphate. ATP + 3-Phospho-D-glycerate <=> ADP + 3-Phospho-D-glyceroyl phosphate (R01512, EC 2.7.2.3). Catalysed by phosphoglycerate kinase: J4854_09320.
Step 3: 3-Phospho-D-glyceroyl phosphate <=> D-Glyceraldehyde 3-phosphate. D-Glyceraldehyde 3-phosphate + Orthophosphate + NAD+ <=> 3-Phospho-D-glyceroyl phosphate + NADH + H+ (R01061, EC 1.2.1.12). Catalysed by glyceraldehyde 3-phosphate dehydrogenase (phosphorylating): gap (J4854_07330), gap (J4854_09325).
Step 4: D-Glyceraldehyde 3-phosphate <=> Glycerone phosphate (R01015, EC 5.3.1.1). Catalysed by triosephosphate isomerase (TIM): J4854_07445.
Step 5: D-Glyceraldehyde 3-phosphate + Glycerone phosphate <=> D-Fructose 1,6-bisphosphate. D-Fructose 1,6-bisphosphate <=> Glycerone phosphate + D-Glyceraldehyde 3-phosphate (R01068, EC 4.1.2.13). Catalysed by fructose-bisphosphate aldolase, class II: J4854_02035.
Step 6: D-Fructose 1,6-bisphosphate <=> D-Fructose 6-phosphate. Reaction R00762. No gene is listed for this step.
Step 7: D-Fructose 6-phosphate + D-Glyceraldehyde 3-phosphate <=> D-Erythrose 4-phosphate + D-Xylulose 5-phosphate. Reaction R01067. No gene is listed for this step.
Step 8: D-Erythrose 4-phosphate + Glycerone phosphate <=> Sedoheptulose 1,7-bisphosphate. Sedoheptulose 1,7-bisphosphate <=> Glycerone phosphate + D-Erythrose 4-phosphate (R01829, EC 4.1.2.13). Catalysed by fructose-bisphosphate aldolase, class II: J4854_02035.
Step 9: From the product of step 7: D-Erythrose 4-phosphate + D-Fructose 6-phosphate <=> Sedoheptulose 7-phosphate + D-Glyceraldehyde 3-phosphate. Reaction R08575. No gene is listed for this step.
Step 10: From the product of step 8: Sedoheptulose 1,7-bisphosphate <=> Sedoheptulose 7-phosphate. Reaction R01845. No gene is listed for this step.
Step 11: Sedoheptulose 7-phosphate + D-Glyceraldehyde 3-phosphate <=> D-Ribose 5-phosphate + D-Xylulose 5-phosphate. Reaction R01641. No gene is listed for this step.
Step 12: D-Ribose 5-phosphate <=> D-Ribulose 5-phosphate. Reaction R01056 (rpiA), as in step 5 of module M00004.
Step 13: From the product of step 11: D-Xylulose 5-phosphate <=> D-Ribulose 5-phosphate. Reaction R01529 (J4854_09370), as in step 4 of module M00004.
Step 14: D-Ribulose 5-phosphate <=> D-Ribulose 1,5-bisphosphate. Reaction R01523. No gene is listed for this step.

Further reactions
* Acetyl-CoA <=> Malonyl-CoA. ATP + Acetyl-CoA + HCO3- <=> ADP + Orthophosphate + Malonyl-CoA (R00742, EC 6.4.1.2). Catalysed by acetyl-CoA carboxylase, biotin carboxylase subunit: accC (J4854_02335); acetyl-CoA carboxylase carboxyl transferase subunit alpha: J4854_02345; acetyl-CoA carboxylase carboxyl transferase subunit beta: J4854_02340; acetyl-CoA carboxylase biotin carboxyl carrier protein: J4854_02325.
* 2-Hydroxymuconate <=> gamma-Oxalocrotonate (R03966, EC 5.3.2.6). Catalysed by 4-oxalocrotonate tautomerase: J4854_05755.
* Acetaldehyde <=> Acetyl-CoA. Acetaldehyde + CoA + NAD+ <=> Acetyl-CoA + NADH + H+ (R00228, EC 1.2.1.10). Catalysed by acetaldehyde dehydrogenase / alcohol dehydrogenase: adhE (J4854_00440).
* 2-Hydroxy-5-methyl-cis,cis-muconate <=> 2-Oxo-5-methyl-cis-muconate (R05389, EC 5.3.2.6). Catalysed by 4-oxalocrotonate tautomerase: J4854_05755.
* Phosphoenolpyruvate <=> Oxaloacetate. Orthophosphate + Oxaloacetate <=> H2O + Phosphoenolpyruvate + CO2 (R00345, EC 4.1.1.31). Catalysed by phosphoenolpyruvate carboxylase: ppc (J4854_07455).
* 2-Oxoglutarate <=> L-Glutamate. L-Glutamate + NADP+ + H2O <=> 2-Oxoglutarate + Ammonia + NADPH + H+ (R00248, EC 1.4.1.4). Catalysed by glutamate dehydrogenase (NADP+): gdhA (J4854_09045).
* Glycine <=> L-Serine. 5,10-Methylenetetrahydrofolate + Glycine + H2O <=> Tetrahydrofolate + L-Serine (R00945, EC 2.1.2.1). Catalysed by glycine hydroxymethyltransferase: J4854_01885, J4854_05790.
* D-Glycerate <=> 2-Phospho-D-glycerate. D-Glycerate + ATP <=> 2-Phospho-D-glycerate + ADP (R08572, EC 2.7.1.165). Catalysed by glycerate 2-kinase: J4854_07345.
* 2-Phospho-D-glycerate <=> Phosphoenolpyruvate. 2-Phospho-D-glycerate <=> Phosphoenolpyruvate + H2O (R00658, EC 4.2.1.11). Catalysed by enolase 1/2/3: eno (J4854_07335).
* Formate + Tetrahydrofolate <=> 10-Formyltetrahydrofolate. Tetrahydrofolate + Formate + ATP <=> ADP + Orthophosphate + 10-Formyltetrahydrofolate (R00943, EC 6.3.4.3). Catalysed by formate--tetrahydrofolate ligase: J4854_05645.
* 10-Formyltetrahydrofolate <=> 5,10-Methenyltetrahydrofolate. 5,10-Methenyltetrahydrofolate + H2O <=> 10-Formyltetrahydrofolate + H+ (R01655, EC 3.5.4.9). Catalysed by methylenetetrahydrofolate dehydrogenase (NADP+) / methenyltetrahydrofolate cyclohydrolase: J4854_03150.
* 5,10-Methenyltetrahydrofolate <=> 5,10-Methylenetetrahydrofolate. 5,10-Methylenetetrahydrofolate + NADP+ <=> 5,10-Methenyltetrahydrofolate + NADPH (R01220, EC 1.5.1.5). Catalysed by methylenetetrahydrofolate dehydrogenase (NADP+) / methenyltetrahydrofolate cyclohydrolase: J4854_03150.
* 5,10-Methylenetetrahydrofolate <=> 5-Methyltetrahydrofolate. 5-Methyltetrahydrofolate + NAD+ <=> 5,10-Methylenetetrahydrofolate + NADH + H+ (R07168, EC 1.5.1.54). Catalysed by methylenetetrahydrofolate reductase (NADH): metF (J4854_08755).
* L-Aspartate <=> 4-Phospho-L-aspartate. ATP + L-Aspartate <=> ADP + 4-Phospho-L-aspartate (R00480, EC 2.7.2.4). Catalysed by aspartate kinase: J4854_02280.
* 4-Phospho-L-aspartate <=> L-Aspartate 4-semialdehyde. L-Aspartate 4-semialdehyde + Orthophosphate + NADP+ <=> 4-Phospho-L-aspartate + NADPH + H+ (R02291, EC 1.2.1.11). Catalysed by aspartate-semialdehyde dehydrogenase: J4854_06020.
* D-Fructose 6-phosphate <=> D-Fructose 1,6-bisphosphate. ATP + D-Fructose 6-phosphate <=> ADP + D-Fructose 1,6-bisphosphate (R00756, EC 2.7.1.11). Catalysed by 6-phosphofructokinase 1: pfkA (J4854_04350).
* Pyruvate <=> Phosphoenolpyruvate. ATP + Pyruvate <=> ADP + Phosphoenolpyruvate (R00200, EC 2.7.1.40). Catalysed by pyruvate kinase: pyk (J4854_04355).
* Pyruvate <=> Acetyl-CoA. Acetyl-CoA + Formate <=> CoA + Pyruvate (R00212, EC 2.3.1.54). Catalysed by formate C-acetyltransferase: pflB (J4854_09110).
* D-Fructose 6-phosphate <=> D-Erythrose 4-phosphate. D-Fructose 6-phosphate + Orthophosphate <=> Acetyl phosphate + D-Erythrose 4-phosphate + H2O (R00761, EC 4.1.2.22). Catalysed by xylulose-5-phosphate/fructose-6-phosphate phosphoketolase: J4854_08665.
* D-Ribose 5-phosphate <=> 5-Phospho-alpha-D-ribose 1-diphosphate. ATP + D-Ribose 5-phosphate <=> AMP + 5-Phospho-alpha-D-ribose 1-diphosphate (R01049, EC 2.7.6.1). Catalysed by ribose-phosphate pyrophosphokinase: J4854_00220, J4854_05585.
* L-Serine <=> O-Acetyl-L-serine. L-Serine + Acetyl-CoA <=> O-Acetyl-L-serine + CoA (R00586, EC 2.3.1.30). Catalysed by serine O-acetyltransferase: cysE (J4854_01775), J4854_04870.
* Hydrogen sulfide + O-Acetyl-L-serine <=> Acetate + L-Cysteine. O-Acetyl-L-serine + Hydrogen sulfide <=> L-Cysteine + Acetate (R00897, EC 2.5.1.47). Catalysed by cysteine synthase: cysK (J4854_02685).
* L-Serine <=> 5,10-Methylenetetrahydromethanopterin. L-Serine + 5,6,7,8-Tetrahydromethanopterin <=> 5,10-Methylenetetrahydromethanopterin + Glycine + H2O (R09099, EC 2.1.2.1). Catalysed by glycine hydroxymethyltransferase: J4854_01885, J4854_05790.
* 2-Phospho-D-glycerate <=> 3-Phospho-D-glycerate (R01518, EC 5.4.2.11). Catalysed by 2,3-bisphosphoglycerate-dependent phosphoglycerate mutase: J4854_03215.
* alpha-D-Glucose 6-phosphate <=> beta-D-Fructose 6-phosphate (R02740, EC 5.3.1.9). Catalysed by glucose-6-phosphate isomerase: J4854_09655.
* L-Aspartate 4-semialdehyde <=> (2S,4S)-4-Hydroxy-2,3,4,5-tetrahydrodipicolinate. L-Aspartate 4-semialdehyde + Pyruvate <=> (2S,4S)-4-Hydroxy-2,3,4,5-tetrahydrodipicolinate + H2O (R10147, EC 4.3.3.7). Catalysed by 4-hydroxy-tetrahydrodipicolinate synthase: dapA (J4854_06015).
* Ammonia <=> L-Glutamine. ATP + L-Glutamate + Ammonia <=> ADP + Orthophosphate + L-Glutamine (R00253, EC 6.3.1.2). Catalysed by glutamine synthetase: glnA (J4854_09305).
* 3'-Phosphoadenylyl sulfate <=> Adenylyl sulfate. 3'-Phosphoadenylyl sulfate + H2O <=> Adenylyl sulfate + Orthophosphate (R00508, EC 3.1.3.7). Catalysed by bifunctional oligoribonuclease and PAP phosphatase NrnA: J4854_05250.
* O-Succinyl-L-homoserine + Hydrogen sulfide <=> L-Homocysteine + Succinate (R01288, EC 2.5.1.48). Catalysed by cystathionine gamma-synthase: J4854_08010.
* Carbamoyl phosphate <=> Ammonia + CO2. ATP + Ammonia + HCO3- <=> ADP + Carbamoyl phosphate + H2O (R00150, EC 2.7.2.2). Catalysed by carbamate kinase: arcC (J4854_03715).
* D-Glucose 1-phosphate <=> UDP-glucose. UTP + D-Glucose 1-phosphate <=> Diphosphate + UDP-glucose (R00289, EC 2.7.7.9). Catalysed by UTP--glucose-1-phosphate uridylyltransferase: galU (J4854_09605).
* O-Phospho-L-serine <=> L-Serine. O-Phospho-L-serine + H2O <=> L-Serine + Orthophosphate (R00582, EC 3.1.3.3). Catalysed by phosphoserine phosphatase: serB (J4854_07350).
* Ethanol <=> Acetaldehyde. Ethanol + NAD+ <=> Acetaldehyde + NADH + H+ (R00754, EC 1.1.1.1). Catalysed by acetaldehyde dehydrogenase / alcohol dehydrogenase: adhE; alcohol dehydrogenase, propanol-preferring: adhP (J4854_02375).
* D-Fructose 1-phosphate <=> Glycerone phosphate. D-Fructose 1-phosphate <=> Glycerone phosphate + D-Glyceraldehyde (R02568, EC 4.1.2.13). Catalysed by fructose-bisphosphate aldolase, class II: J4854_02035.
* alpha-D-Glucose <=> beta-D-Glucose (R01602, EC 5.1.3.3). Catalysed by aldose 1-epimerase: J4854_00410.
* beta-D-Glucose <=> beta-D-Glucose 6-phosphate. ATP + beta-D-Glucose <=> ADP + beta-D-Glucose 6-phosphate (R01600, EC 2.7.1.2). Catalysed by glucokinase: J4854_06100.
* alpha-D-Glucose <=> alpha-D-Glucose 6-phosphate. ATP + alpha-D-Glucose <=> ADP + alpha-D-Glucose 6-phosphate (R01786, EC 2.7.1.2). Catalysed by glucokinase: J4854_06100.
* D-Glucose 1-phosphate <=> alpha-D-Glucose 6-phosphate (R00959, EC 5.4.2.2). Catalysed by phosphoglucomutase: J4854_05625, J4854_08740.
* Butanal <=> Butanoyl-CoA. Butanal + CoA + NAD+ <=> Butanoyl-CoA + NADH + H+ (R01172, EC 1.2.1.10). Catalysed by acetaldehyde dehydrogenase / alcohol dehydrogenase: adhE.
* Benzoyl phosphate <=> Benzoate. Benzoyl phosphate + H2O <=> Benzoate + Orthophosphate (R01421, EC 3.6.1.7). Catalysed by acylphosphatase: J4854_08155.
* L-Homoserine <=> O-Phospho-L-homoserine. ATP + L-Homoserine <=> ADP + O-Phospho-L-homoserine (R01771, EC 2.7.1.39). Catalysed by homoserine kinase: J4854_06735.
* O-Phospho-L-homoserine <=> L-Threonine. O-Phospho-L-homoserine + H2O <=> L-Threonine + Orthophosphate (R01466, EC 4.2.3.1). Catalysed by threonine synthase: J4854_00745.
* L-Homoserine <=> L-Aspartate 4-semialdehyde. L-Homoserine + NAD+ <=> L-Aspartate 4-semialdehyde + NADH + H+ (R01773, EC 1.1.1.3). Catalysed by homoserine dehydrogenase: J4854_06740.
* L-Homoserine <=> L-Aspartate 4-semialdehyde. L-Homoserine + NADP+ <=> L-Aspartate 4-semialdehyde + NADPH + H+ (R01775, EC 1.1.1.3). Catalysed by homoserine dehydrogenase: J4854_06740.
* L-Homoserine <=> O-Succinyl-L-homoserine. Succinyl-CoA + L-Homoserine <=> CoA + O-Succinyl-L-homoserine (R01777, EC 2.3.1.46). Catalysed by homoserine O-succinyltransferase/O-acetyltransferase: J4854_07045.
* (S)-Lactate <=> Pyruvate. (S)-Lactate + NAD+ <=> Pyruvate + NADH + H+ (R00703, EC 1.1.1.27). Catalysed by L-lactate dehydrogenase: J4854_03335, J4854_05540.
* N-Succinyl-LL-2,6-diaminoheptanedioate <=> LL-2,6-Diaminoheptanedioate. N-Succinyl-LL-2,6-diaminoheptanedioate + H2O <=> Succinate + LL-2,6-Diaminoheptanedioate (R02734, EC 3.5.1.18). Catalysed by succinyl-diaminopimelate desuccinylase: J4854_08365.
* meso-2,6-Diaminoheptanedioate <=> L-Lysine. meso-2,6-Diaminoheptanedioate <=> L-Lysine + CO2 (R00451, EC 4.1.1.20). Catalysed by diaminopimelate decarboxylase: J4854_08135.
* D-Fructose <=> D-Fructose 1-phosphate. Protein N(pi)-phospho-L-histidine + D-Fructose <=> Protein histidine + D-Fructose 1-phosphate (R03232, EC 2.7.1.202). Catalysed by fructose PTS system EIIBC or EIIC component: J4854_06145.
* 2,3,4,5-Tetrahydrodipicolinate <=> (2S,4S)-4-Hydroxy-2,3,4,5-tetrahydrodipicolinate. 2,3,4,5-Tetrahydrodipicolinate + NAD+ + H2O <=> (2S,4S)-4-Hydroxy-2,3,4,5-tetrahydrodipicolinate + NADH + H+ (R04198, EC 1.17.1.8). Catalysed by 4-hydroxy-tetrahydrodipicolinate reductase: J4854_06120.
* 2,3,4,5-Tetrahydrodipicolinate <=> (2S,4S)-4-Hydroxy-2,3,4,5-tetrahydrodipicolinate. 2,3,4,5-Tetrahydrodipicolinate + NADP+ + H2O <=> (2S,4S)-4-Hydroxy-2,3,4,5-tetrahydrodipicolinate + NADPH + H+ (R04199, EC 1.17.1.8). Catalysed by 4-hydroxy-tetrahydrodipicolinate reductase: J4854_06120.
* 2,3,4,5-Tetrahydrodipicolinate <=> N-Succinyl-2-L-amino-6-oxoheptanedioate. Succinyl-CoA + 2,3,4,5-Tetrahydrodipicolinate + H2O <=> CoA + N-Succinyl-2-L-amino-6-oxoheptanedioate (R04365, EC 2.3.1.117). Catalysed by 2,3,4,5-tetrahydropyridine-2,6-dicarboxylate N-succinyltransferase: dapD (J4854_09625).
* trans-3-Chloro-2-propene-1-ol <=> trans-3-Chloroallyl aldehyde. trans-3-Chloro-2-propene-1-ol + NAD+ <=> trans-3-Chloroallyl aldehyde + NADH + H+ (R05233, EC 1.1.1.1). Catalysed by acetaldehyde dehydrogenase / alcohol dehydrogenase: adhE; alcohol dehydrogenase, propanol-preferring: adhP.
* cis-3-Chloro-2-propene-1-ol <=> cis-3-Chloroallyl aldehyde. cis-3-Chloro-2-propene-1-ol + NAD+ <=> cis-3-Chloroallyl aldehyde + NADH + H+ (R05234, EC 1.1.1.1). Catalysed by acetaldehyde dehydrogenase / alcohol dehydrogenase: adhE; alcohol dehydrogenase, propanol-preferring: adhP.
* 1-Hydroxymethylnaphthalene <=> 1-Naphthaldehyde. 1-Hydroxymethylnaphthalene + NAD+ <=> 1-Naphthaldehyde + NADH + H+ (R06917, EC 1.1.1.1). Catalysed by acetaldehyde dehydrogenase / alcohol dehydrogenase: adhE; alcohol dehydrogenase, propanol-preferring: adhP.
* (2-Naphthyl)methanol <=> 2-Naphthaldehyde. (2-Naphthyl)methanol + NAD+ <=> 2-Naphthaldehyde + NADH + H+ (R06927, EC 1.1.1.1). Catalysed by acetaldehyde dehydrogenase / alcohol dehydrogenase: adhE; alcohol dehydrogenase, propanol-preferring: adhP.

Modules complete in this genome
* Pentose phosphate pathway, oxidative phase, glucose-6P => ribulose-5P (M00006)
* Phosphate acetyltransferase-acetate kinase pathway, acetyl-CoA => acetate (M00579)
